SRR9206222.asm1 (Gibbons-Lab/2021_microbiome_course_data): Transport, Inner Membrane (part 2 of 2)
Organism: an organism or community that the file does not name
211 reactions and 77 genes.
The model file names no subsystems; reactions are grouped by the subsystem or pathway that their identifiers have in BiGG, VMH, KEGG or MetaCyc, so a group may be only a fragment of its pathway.

115. Passive diffusion (M_XYLtpp)
   M-Xylene [periplasm] ⇌ M-Xylene [cytosol]

116. Nitrogen exchange, diffusion (periplasm) (N2trpp)
   Nitrogen [periplasm] ⇌ Nitrogen [cytosol]

117. Ammonia transport out via proton antiport (NH4t3pp)
   H+ [periplasm] + Ammonium [cytosol] → H+ [cytosol] + Ammonium [periplasm]
   Genes: k141_68_267

118. Nickel transport out via antiport (periplasm) (NI2t4pp)
   H+ [periplasm] + Potassium [periplasm] + Nickel [cytosol] → H+ [cytosol] + Potassium [cytosol] + Nickel [periplasm]
   Genes: k141_102_117 or (k141_102_117 and k141_102_118)

119. Nitrate transport via ABC system (periplasm) (NO3abcpp), EC 3.6.3.26
   ATP [cytosol] + H2O [cytosol] + Nitrate [periplasm] → ADP [cytosol] + H+ [cytosol] + Nitrate [cytosol] + Phosphate [cytosol]
   Genes: k141_67_4 or k141_83_186 or (k141_61_6 and k141_67_4)

120. Ornithine transport via ABC system (periplasm) (ORNabcpp), EC 3.6.3.21
   ATP [cytosol] + H2O [cytosol] + Ornithine [periplasm] → ADP [cytosol] + H+ [cytosol] + Ornithine [cytosol] + Phosphate [cytosol]
   Genes: k141_91_486

121. Phosphatidate transport via ABC system (n-C12:0, periplasm) (PA120abcpp)
   ATP [cytosol] + H2O [cytosol] + 1,2-didodecanoyl-sn-glycerol 3-phosphate [cytosol] → ADP [cytosol] + H+ [cytosol] + 1,2-didodecanoyl-sn-glycerol 3-phosphate [periplasm] + Phosphate [cytosol]
   Genes: k141_91_464

122. Phosphatidate transport via ABC system (n-C14:0, periplasm) (PA140abcpp)
   ATP [cytosol] + H2O [cytosol] + 1,2-ditetradecanoyl-sn-glycerol 3-phosphate [cytosol] → ADP [cytosol] + H+ [cytosol] + 1,2-ditetradecanoyl-sn-glycerol 3-phosphate [periplasm] + Phosphate [cytosol]
   Genes: k141_91_464

123. Phosphatidate transport via ABC system (n-C14:1, periplasm) (PA141abcpp)
   ATP [cytosol] + H2O [cytosol] + 1,2-ditetradec-7-enoyl-sn-glycerol 3-phosphate [cytosol] → ADP [cytosol] + H+ [cytosol] + 1,2-ditetradec-7-enoyl-sn-glycerol 3-phosphate [periplasm] + Phosphate [cytosol]
   Genes: k141_91_464

124. Phosphatidate transport via ABC system (n-C16:0, periplasm) (PA160abcpp)
   ATP [cytosol] + H2O [cytosol] + 1,2-dihexadecanoyl-sn-glycerol 3-phosphate [cytosol] → ADP [cytosol] + H+ [cytosol] + 1,2-dihexadecanoyl-sn-glycerol 3-phosphate [periplasm] + Phosphate [cytosol]
   Genes: k141_91_464

125. Phosphatidate transport via ABC system (n-C16:1, periplasm) (PA161abcpp)
   ATP [cytosol] + H2O [cytosol] + 1,2-dihexadec-9-enoyl-sn-glycerol 3-phosphate [cytosol] → ADP [cytosol] + H+ [cytosol] + 1,2-dihexadec-9-enoyl-sn-glycerol 3-phosphate [periplasm] + Phosphate [cytosol]
   Genes: k141_91_464

126. Phosphatidate transport via ABC system (n-C18:0, periplasm) (PA180abcpp)
   ATP [cytosol] + H2O [cytosol] + 1,2-dioctadecanoyl-sn-glycerol 3-phosphate [cytosol] → ADP [cytosol] + H+ [cytosol] + 1,2-dioctadecanoyl-sn-glycerol 3-phosphate [periplasm] + Phosphate [cytosol]
   Genes: k141_91_464

127. Phosphatidate transport via ABC system (n-C18:1, periplasm) (PA181abcpp)
   ATP [cytosol] + H2O [cytosol] + 1,2-dioctadec-11-enoyl-sn-glycerol 3-phosphate [cytosol] → ADP [cytosol] + H+ [cytosol] + 1,2-dioctadec-11-enoyl-sn-glycerol 3-phosphate [periplasm] + Phosphate [cytosol]
   Genes: k141_91_464

128. Phosphatidylethanolamine transport via ABC system (n-C12:0, periplasm) (PE120abcpp)
   ATP [cytosol] + H2O [cytosol] + Phosphatidylethanolamine (didodecanoyl, n-C12:0) [cytosol] → ADP [cytosol] + H+ [cytosol] + Phosphatidylethanolamine (didodecanoyl, n-C12:0) [periplasm] + Phosphate [cytosol]
   Genes: k141_91_464

129. Phosphatidylethanolamine transport via ABC system (n-C14:0, periplasm) (PE140abcpp)
   ATP [cytosol] + H2O [cytosol] + Phosphatidylethanolamine (ditetradecanoyl, n-C14:0) [cytosol] → ADP [cytosol] + H+ [cytosol] + Phosphatidylethanolamine (ditetradecanoyl, n-C14:0) [periplasm] + Phosphate [cytosol]
   Genes: k141_91_464

130. Phosphatidylethanolamine transport via ABC system (n-C14:1, periplasm) (PE141abcpp)
   ATP [cytosol] + H2O [cytosol] + Phosphatidylethanolamine (ditetradec-7-enoyl, n-C14:1) [cytosol] → ADP [cytosol] + H+ [cytosol] + Phosphatidylethanolamine (ditetradec-7-enoyl, n-C14:1) [periplasm] + Phosphate [cytosol]
   Genes: k141_91_464

131. Phosphatidylethanolamine transport via ABC system (n-C16:1, periplasm) (PE161abcpp)
   ATP [cytosol] + H2O [cytosol] + Phosphatidylethanolamine (dihexadec-9enoyl, n-C16:1) [cytosol] → ADP [cytosol] + H+ [cytosol] + Phosphatidylethanolamine (dihexadec-9enoyl, n-C16:1) [periplasm] + Phosphate [cytosol]
   Genes: k141_91_464

132. Phosphatidylethanolamine transport via ABC system (n-C18:0, periplasm) (PE180abcpp)
   ATP [cytosol] + H2O [cytosol] + Phosphatidylethanolamine (dioctadecanoyl, n-C18:0) [cytosol] → ADP [cytosol] + H+ [cytosol] + Phosphatidylethanolamine (dioctadecanoyl, n-C18:0) [periplasm] + Phosphate [cytosol]
   Genes: k141_91_464

133. Phosphatidylethanolamine transport via ABC system (n-C18:1, periplasm) (PE181abcpp)
   ATP [cytosol] + H2O [cytosol] + Phosphatidylethanolamine (dioctadec-11-enoyl, n-C18:1) [cytosol] → ADP [cytosol] + H+ [cytosol] + Phosphatidylethanolamine (dioctadec-11-enoyl, n-C18:1) [periplasm] + Phosphate [cytosol]
   Genes: k141_91_464

134. Phosphatidylglycerol transport via ABC system (n-C12:0, periplasm) (PG120abcpp)
   ATP [cytosol] + H2O [cytosol] + Phosphatidylglycerol (didodecanoyl, n-C12:0) [cytosol] → ADP [cytosol] + H+ [cytosol] + Phosphatidylglycerol (didodecanoyl, n-C12:0) [periplasm] + Phosphate [cytosol]
   Genes: k141_91_464

135. Phosphatidylglycerol transport via ABC system (n-C14:0, periplasm) (PG140abcpp)
   ATP [cytosol] + H2O [cytosol] + Phosphatidylglycerol (ditetradecanoyl, n-C14:0) [cytosol] → ADP [cytosol] + H+ [cytosol] + Phosphatidylglycerol (ditetradecanoyl, n-C14:0) [periplasm] + Phosphate [cytosol]
   Genes: k141_91_464

136. Phosphatidylglycerol transport via ABC system (n-C14:1, periplasm) (PG141abcpp)
   ATP [cytosol] + H2O [cytosol] + Phosphatidylglycerol (ditetradec-7-enoyl, n-C14:1) [cytosol] → ADP [cytosol] + H+ [cytosol] + Phosphatidylglycerol (ditetradec-7-enoyl, n-C14:1) [periplasm] + Phosphate [cytosol]
   Genes: k141_91_464

137. Phosphatidylglycerol transport via ABC system (n-C16:0, periplasm) (PG160abcpp)
   ATP [cytosol] + H2O [cytosol] + Phosphatidylglycerol (dihexadecanoyl, n-C16:0) [cytosol] → ADP [cytosol] + H+ [cytosol] + Phosphatidylglycerol (dihexadecanoyl, n-C16:0) [periplasm] + Phosphate [cytosol]
   Genes: k141_91_464

138. Phosphatidylglycerol transport via ABC system (n-C16:1, periplasm) (PG161abcpp)
   ATP [cytosol] + H2O [cytosol] + Phosphatidylglycerol (dihexadec-9-enoyl, n-C16:1) [cytosol] → ADP [cytosol] + H+ [cytosol] + Phosphatidylglycerol (dihexadec-9-enoyl, n-C16:1) [periplasm] + Phosphate [cytosol]
   Genes: k141_91_464

139. Phosphatidylglycerol transport via ABC system (n-C18:0, periplasm) (PG180abcpp)
   ATP [cytosol] + H2O [cytosol] + Phosphatidylglycerol (dioctadecanoyl, n-C18:0) [cytosol] → ADP [cytosol] + H+ [cytosol] + Phosphatidylglycerol (dioctadecanoyl, n-C18:0) [periplasm] + Phosphate [cytosol]
   Genes: k141_91_464

140. Phosphatidylglycerol transport via ABC system (n-C18:1, periplasm) (PG181abcpp)
   ATP [cytosol] + H2O [cytosol] + Phosphatidylglycerol (dioctadec-11-enoyl, n-C18:1) [cytosol] → ADP [cytosol] + H+ [cytosol] + Phosphatidylglycerol (dioctadec-11-enoyl, n-C18:1) [periplasm] + Phosphate [cytosol]
   Genes: k141_91_464

141. Phosphatidylglycerophosphate transport via ABC system (n-C12:0, periplasm) (PGP120abcpp)
   ATP [cytosol] + H2O [cytosol] + Phosphatidylglycerophosphate (didodecanoyl, n-C12:0) [cytosol] → ADP [cytosol] + H+ [cytosol] + Phosphatidylglycerophosphate (didodecanoyl, n-C12:0) [periplasm] + Phosphate [cytosol]
   Genes: k141_91_464

142. Phosphatidylglycerophosphate transport via ABC system (n-C14:0, periplasm) (PGP140abcpp)
   ATP [cytosol] + H2O [cytosol] + Phosphatidylglycerophosphate (ditetradecanoyl, n-C14:0) [cytosol] → ADP [cytosol] + H+ [cytosol] + Phosphatidylglycerophosphate (ditetradecanoyl, n-C14:0) [periplasm] + Phosphate [cytosol]
   Genes: k141_91_464

143. Phosphatidylglycerophosphate transport via ABC system (n-C14:1, periplasm) (PGP141abcpp)
   ATP [cytosol] + H2O [cytosol] + Phosphatidylglycerophosphate (ditetradec-7-enoyl, n-C14:1) [cytosol] → ADP [cytosol] + H+ [cytosol] + Phosphatidylglycerophosphate (ditetradec-7-enoyl, n-C14:1) [periplasm] + Phosphate [cytosol]
   Genes: k141_91_464

144. Phosphatidylglycerophosphate transport via ABC system (n-C16:0, periplasm) (PGP160abcpp)
   ATP [cytosol] + H2O [cytosol] + Phosphatidylglycerophosphate (dihexadecanoyl, n-C16:0) [cytosol] → ADP [cytosol] + H+ [cytosol] + Phosphatidylglycerophosphate (dihexadecanoyl, n-C16:0) [periplasm] + Phosphate [cytosol]
   Genes: k141_91_464

145. Phosphatidylglycerophosphate transport via ABC system (n-C16:1, periplasm) (PGP161abcpp)
   ATP [cytosol] + H2O [cytosol] + Phosphatidylglycerophosphate (dihexadec-9-enoyl, n-C16:1) [cytosol] → ADP [cytosol] + H+ [cytosol] + Phosphatidylglycerophosphate (dihexadec-9-enoyl, n-C16:1) [periplasm] + Phosphate [cytosol]
   Genes: k141_91_464

146. Phosphatidylglycerophosphate transport via ABC system (n-C18:0, periplasm) (PGP180abcpp)
   ATP [cytosol] + H2O [cytosol] + Phosphatidylglycerophosphate (dioctadecanoyl, n-C18:0) [cytosol] → ADP [cytosol] + H+ [cytosol] + Phosphatidylglycerophosphate (dioctadecanoyl, n-C18:0) [periplasm] + Phosphate [cytosol]
   Genes: k141_91_464

147. Phosphatidylglycerophosphate transport via ABC system (n-C18:1, periplasm) (PGP181abcpp)
   ATP [cytosol] + H2O [cytosol] + Phosphatidylglycerophosphate (dioctadec-11-enoyl, n-C18:1) [cytosol] → ADP [cytosol] + H+ [cytosol] + Phosphatidylglycerophosphate (dioctadec-11-enoyl, n-C18:1) [periplasm] + Phosphate [cytosol]
   Genes: k141_91_464

148. Phosphate transport in via three Na+ symporter (periplasm) (PIt7ipp)
   3 Sodium [periplasm] + Phosphate [periplasm] → 3 Sodium [cytosol] + Phosphate [cytosol]
   Genes: k141_58_9

149. Inorganic diphosphatase (one proton translocation) (periplasm) (PPA_1pp), EC 3.6.1.1
   H2O [cytosol] + Diphosphate [cytosol] → H+ [periplasm] + 2 Phosphate [cytosol]
   Genes: k141_91_498

150. L-Prolinylglycine (Pro-Gly) transport via ABC system (periplasm) (PROGLYabcpp)
   ATP [cytosol] + H2O [cytosol] + L-Prolinylglycine [periplasm] → ADP [cytosol] + H+ [cytosol] + Phosphate [cytosol] + L-Prolinylglycine [cytosol]
   Genes: k141_68_91

151. L-proline transport via ABC system (periplasm) (PROabcpp)
   ATP [cytosol] + H2O [cytosol] + L-Proline [periplasm] → ADP [cytosol] + H+ [cytosol] + Phosphate [cytosol] + L-Proline [cytosol]
   Genes: k141_59_16 or k141_62_33 or k141_65_37 or (k141_62_32 and k141_62_33)

152. Putrescine transport via ABC system (periplasm) (PTRCabcpp), EC 3.6.3.31
   ATP [cytosol] + H2O [cytosol] + Putrescine [periplasm] → ADP [cytosol] + H+ [cytosol] + Phosphate [cytosol] + Putrescine [cytosol]
   Genes: k141_16_13 or (k141_16_13 and k141_16_14) or (k141_16_13 and k141_16_15) or (k141_16_14 and k141_16_15) or (k141_16_15 and k141_61_6) or (k141_16_13 and k141_16_14 and k141_16_15) or (k141_16_14 and k141_16_15 and k141_61_6)

153. P methyltoluene passive diffusion (P_XYLtpp)
   P-methyltoluene [periplasm] → P-methyltoluene [cytosol]

154. R 3 Hydroxy acid transport diffusion C70   periplasm (RHA70tpp)
   3 hydroxyheptanoic acid [periplasm] ⇌ 3 hydroxyheptanoic acid [cytosol]

155. R 3 Hydroxyphenyl acid transport diffusion C100   periplasm (RHAP100tpp)
   3 Hydroxy 10 phenyldecanoic acid [periplasm] ⇌ 3 Hydroxy 10 phenyldecanoic acid [cytosol]

156. R 3 Hydroxyphenyl acid transport diffusion C50   periplasm (RHAP50tpp)
   3 Hydroxy 5 phenylpentanoic acic [periplasm] ⇌ 3 Hydroxy 5 phenylpentanoic acic [cytosol]

157. R 3 Hydroxyphenyl acid transport diffusion C60   periplasm (RHAP60tpp)
   3 Hydroxy 6 phenylhexanoic acid [periplasm] ⇌ 3 Hydroxy 6 phenylhexanoic acid [cytosol]

158. R 3 Hydroxyphenyl acid transport diffusion C70   periplasm (RHAP70tpp)
   3 Hydroxy 7 phenylheptanoic acid [periplasm] ⇌ 3 Hydroxy 7 phenylheptanoic acid [cytosol]

159. R 3 Hydroxyphenyl acid transport diffusion C80   periplasm (RHAP80tpp)
   3 Hydroxy 8 phenyloctanoic acid [periplasm] ⇌ 3 Hydroxy 8 phenyloctanoic acid [cytosol]

160. R 3 Hydroxyphenyl acid transport diffusion C90   periplasm (RHAP90tpp)
   3 Hydroxy 9 phenylnonanoic acid [periplasm] ⇌ 3 Hydroxy 9 phenylnonanoic acid [cytosol]

161. D-ribose transport via ABC system (periplasm) (RIBabcpp), EC 3.6.3.17
   ATP [cytosol] + H2O [cytosol] + D-Ribose [periplasm] → ADP [cytosol] + H+ [cytosol] + Phosphate [cytosol] + D-Ribose [cytosol]
   Genes: k141_60_21 or k141_97_1

162. L-rhamnose transport via proton symport (periplasm) (RMNtpp)
   H+ [periplasm] + L-Rhamnose [periplasm] → H+ [cytosol] + L-Rhamnose [cytosol]
   Genes: k141_83_166

163. Salmochelin S4 transport via ABC system periplasm (SALCHS4abcpp)
   ATP [cytosol] + H2O [cytosol] + Salmochelin-S4 [cytosol] → ADP [cytosol] + H+ [cytosol] + Phosphate [cytosol] + Salmochelin-S4 [periplasm]
   Genes: k141_91_464

164. Sulfite transport via ABC system (periplasm) (SO3abcpp)
   ATP [cytosol] + H2O [cytosol] + Sulfite [periplasm] → ADP [cytosol] + H+ [cytosol] + Phosphate [cytosol] + Sulfite [cytosol]
   Genes: k141_21_8 or k141_67_4

165. Sulfate transport via sodium symport (SO4t4pp_1)
   Sodium [periplasm] + Sulfate [periplasm] → Sodium [cytosol] + Sulfate [cytosol]
   Genes: k141_32_58

166. Spermidine transport via ABC system (periplasm) (SPMDabcpp), EC 3.6.3.31
   ATP [cytosol] + H2O [cytosol] + Spermidine [periplasm] → ADP [cytosol] + H+ [cytosol] + Phosphate [cytosol] + Spermidine [cytosol]
   Genes: k141_16_13 or (k141_16_13 and k141_16_14) or (k141_16_13 and k141_16_14 and k141_16_15)

167. Sucrose transport via PEP:Pyr  (periplasm) (SUCptspp)
   Phosphoenolpyruvate [cytosol] + Sucrose [periplasm] → Pyruvate [cytosol] + Sucrose 6-phosphate [cytosol]
   Genes: k141_68_375

168. D-tartrate transport via proton symport (3 H) (periplasm) (TARTt2_3pp)
   3 H+ [periplasm] + D-tartrate [periplasm] → 3 H+ [cytosol] + D-tartrate [cytosol]
   Genes: k141_104_10

169. Thymidine transport in via proton symport (periplasm) (THMDt2pp)
   H+ [periplasm] + Thymidine [periplasm] → H+ [cytosol] + Thymidine [cytosol]
   Genes: k141_65_18

170. L-threonine transport via ABC system (periplasm) (THRabcpp)
   ATP [cytosol] + H2O [cytosol] + L-Threonine [periplasm] → ADP [cytosol] + H+ [cytosol] + Phosphate [cytosol] + L-Threonine [cytosol]
   Genes: k141_21_6 or (k141_21_6 and k141_60_21)

171. Trinitrotoluene transport via diffusion  periplasm to cytosol  irreversible (TNTtpp)
   2 4 6 Trinitrotoluene [periplasm] → 2 4 6 Trinitrotoluene [cytosol]

172. Toluene transport via diffusion (TOLtpp)
   Toluene [periplasm] → Toluene [cytosol]

173. Trehalose transport via PEP:Pyr PTS (periplasm) (TREptspp), EC 2.7.1.69
   Phosphoenolpyruvate [cytosol] + Trehalose [periplasm] → Pyruvate [cytosol] + Alpha,alpha'-Trehalose 6-phosphate [cytosol]
   Genes: k141_68_375

174. Tetracycline transport (TTRCYCt2pp)
   H+ [periplasm] + Tetracycline [periplasm] → H+ [cytosol] + Tetracycline [cytosol]

175. Uric acid transporter (URATEtpp)
   H+ [periplasm] + Urate [periplasm] → H+ [cytosol] + Urate [cytosol]
   Genes: k141_25_8

176. Uracil transport in via proton symport (periplasm) (URAt2pp)
   H+ [periplasm] + Uracil [periplasm] → H+ [cytosol] + Uracil [cytosol]
   Genes: k141_25_8 or k141_68_266

177. Urea transport via facilitate diffusion (periplasm) (UREAtpp)
   Urea [periplasm] ⇌ Urea [cytosol]
   Genes: k141_54_114

178. Uridine transport in via proton symport (periplasm) (URIt2pp)
   H+ [periplasm] + Uridine [periplasm] → H+ [cytosol] + Uridine [cytosol]
   Genes: k141_65_18

179. L-valine transport via ABC system (periplasm) (VALabcpp)
   ATP [cytosol] + H2O [cytosol] + L-Valine [periplasm] → ADP [cytosol] + H+ [cytosol] + Phosphate [cytosol] + L-Valine [cytosol]
   Genes: k141_21_6 or k141_59_16 or (k141_21_6 and k141_60_21)

180. Xanthine transport in via proton symport (periplasm) (XANt2pp)
   H+ [periplasm] + Xanthine [periplasm] → H+ [cytosol] + Xanthine [cytosol]
   Genes: k141_25_8 or k141_68_266

181. Xanthosine transport via proton symport (periplasm) (XTSNt2rpp)
   H+ [periplasm] + Xanthosine [periplasm] → H+ [cytosol] + Xanthosine [cytosol]
   Genes: k141_65_18

182. D-xylose transport in via proton symport (periplasm) (XYLt2pp)
   H+ [periplasm] + D-Xylose [periplasm] → H+ [cytosol] + D-Xylose [cytosol]
   Genes: k141_68_146 or k141_87_29

183. Zinc transport out via antiport (periplasm) (ZN2t4pp)
   H+ [periplasm] + Potassium [periplasm] + Zinc [cytosol] → H+ [cytosol] + Potassium [cytosol] + Zinc [periplasm]
   Genes: k141_102_117 or (k141_102_117 and k141_102_118)

184. Autoinducer-2 ABC transporter (AI2abcpp)
   ATP [cytosol] + H2O [cytosol] + (2R,4S)-2-methyl-2,3,3,4-tetrahydroxytetrahydrofuran [periplasm] → ADP [cytosol] + H+ [cytosol] + (2R,4S)-2-methyl-2,3,3,4-tetrahydroxytetrahydrofuran [cytosol] + Phosphate [cytosol]
   Genes: k141_60_21

185. Quorum signal AI-2 exporter (AI2tpp)
   (2R,4S)-2-methyl-2,3,3,4-tetrahydroxytetrahydrofuran [cytosol] → (2R,4S)-2-methyl-2,3,3,4-tetrahydroxytetrahydrofuran [periplasm]

186. L-arabinose transport via ABC system (periplasm) (ARBabcpp), EC 3.6.3.17
   L-Arabinose [periplasm] + ATP [cytosol] + H2O [cytosol] → ADP [cytosol] + L-Arabinose [cytosol] + H+ [cytosol] + Phosphate [cytosol]
   Genes: k141_98_68

187. L-arabinose transport via proton antiport (periplasm) (ARBt3ipp)
   L-Arabinose [cytosol] + H+ [periplasm] → L-Arabinose [periplasm] + H+ [cytosol]
   Genes: k141_91_214

188. L-arabinose transport via proton symport (periplasm) (ARBt2rpp)
   L-Arabinose [periplasm] + H+ [periplasm] → L-Arabinose [cytosol] + H+ [cytosol]
   Genes: k141_87_29

189. Arsenate reversible transport via symport (periplasm) (ASO4rt2rpp)
   Arsenate [periplasm] + H+ [periplasm] → Arsenate [cytosol] + H+ [cytosol]
   Genes: k141_54_194

190. Arsenate transporter via sodium antiport (periplasm) (ASO4t4pp)
   Arsenate [cytosol] + Sodium [periplasm] → Arsenate [periplasm] + Sodium [cytosol]

191. D-carnitine transport via ABC system (periplasm) (CRNDabcpp)
   ATP [cytosol] + D-Carnitine [periplasm] + H2O [cytosol] → ADP [cytosol] + D-Carnitine [cytosol] + H+ [cytosol] + Phosphate [cytosol]
   Genes: k141_62_32 and k141_62_33

192. L-carnitine/D-carnitine antiporter (periplasm) (CRNt8pp)
   D-Carnitine [cytosol] + L-Carnitine [periplasm] → D-Carnitine [periplasm] + L-Carnitine [cytosol]

193. Chromate transport via ABC system (periplasm) (CRO4abcpp)
   ATP [cytosol] + Chromate [periplasm] + H2O [cytosol] → ADP [cytosol] + Chromate [cytosol] + H+ [cytosol] + Phosphate [cytosol]
   Genes: k141_21_8 or k141_67_4

194. Chromate transport out via proton antiport (cytoplasm to periplasm) (CRO4t3pp)
   Chromate [cytosol] + H+ [periplasm] → Chromate [periplasm] + H+ [cytosol]
   Genes: k141_34_94 and k141_62_20

195. L-cysteine export via ABC system (cytoplasm to periplasm) (CYSabc2pp), EC 3.6.3.21
   ATP [cytosol] + L-Cysteine [cytosol] + H2O [cytosol] → ADP [cytosol] + L-Cysteine [periplasm] + H+ [cytosol] + Phosphate [cytosol]
   Genes: k141_103_55 or k141_18_156 or (k141_103_55 and k141_68_91)

196. L-cysteine uptake via ABC system (periplasm) (CYSabcpp), EC 3.6.3.21
   ATP [cytosol] + L-Cysteine [periplasm] + H2O [cytosol] → ADP [cytosol] + L-Cysteine [cytosol] + H+ [cytosol] + Phosphate [cytosol]
   Genes: k141_91_486

197. D-arabinose transport via ABC system (periplasm) (DARBabcpp)
   D Arabinose [periplasm] + ATP [cytosol] + H2O [cytosol] → ADP [cytosol] + D Arabinose [cytosol] + H+ [cytosol] + Phosphate [cytosol]
   Genes: k141_98_68

198. D-arabinose transport via proton antiport (periplasm) (DARBt3ipp)
   D Arabinose [cytosol] + H+ [periplasm] → D Arabinose [periplasm] + H+ [cytosol]
   Genes: k141_91_214

199. D-arabinose transport via proton symport (periplasm) (DARBt2rpp)
   D Arabinose [periplasm] + H+ [periplasm] → D Arabinose [cytosol] + H+ [cytosol]
   Genes: k141_87_29

200. Iron (II) transport via ABC system (GTP) (periplasm) (FE2Gabcpp)
   Fe2+ [periplasm] + GTP [cytosol] + H2O [cytosol] → Fe2+ [cytosol] + GDP [cytosol] + H+ [cytosol] + Phosphate [cytosol]
   Genes: k141_52_37

201. Iron(II) transport out via antiport (periplasm) (FE2t4pp)
   Fe2+ [cytosol] + H+ [periplasm] + Potassium [periplasm] → Fe2+ [periplasm] + H+ [cytosol] + Potassium [cytosol]
   Genes: k141_102_117 or (k141_102_117 and k141_102_118)

202. Glycine betaine transport via ABC system (periplasm) (GLYBabcpp)
   ATP [cytosol] + Glycine betaine [periplasm] + H2O [cytosol] → ADP [cytosol] + Glycine betaine [cytosol] + H+ [cytosol] + Phosphate [cytosol]
   Genes: k141_62_33 or k141_67_4 or (k141_62_32 and k141_62_33) or (k141_62_31 and k141_62_32 and k141_62_33)

203. Glycine betaine transport via proton antiport (periplasm) (GLYBt3pp)
   Glycine betaine [cytosol] + H+ [periplasm] → Glycine betaine [periplasm] + H+ [cytosol]

204. L-lysine transport via ABC system (periplasm) (LYSabcpp), EC 3.6.3.21
   ATP [cytosol] + H2O [cytosol] + L-Lysine [periplasm] → ADP [cytosol] + H+ [cytosol] + L-Lysine [cytosol] + Phosphate [cytosol]
   Genes: k141_29_69 or k141_59_16 or k141_91_486

205. L-lysine transport out via proton antiport (cytoplasm to periplasm) (LYSt3pp)
   H+ [periplasm] + L-Lysine [cytosol] → H+ [cytosol] + L-Lysine [periplasm]
   Genes: k141_68_235

206. Melibiose transport in via symport (periplasm) (MELIBt2pp)
   H+ [periplasm] + Melibiose [periplasm] → H+ [cytosol] + Melibiose [cytosol]

207. Melibiose transport in via antiport (periplasm) (MELIBt3ipp)
   H+ [periplasm] + Melibiose [cytosol] → H+ [cytosol] + Melibiose [periplasm]
   Genes: k141_91_214

208. Manganese transport in via permease (no H+) (MN2tipp)
   Manganese [cytosol] → Manganese [periplasm]
   Genes: k141_54_257

209. Manganese (Mn+2) transport in via proton symport (periplasm) (MNt2pp)
   H+ [periplasm] + Manganese [periplasm] → H+ [cytosol] + Manganese [cytosol]
   Genes: k141_60_233 or k141_68_389

210. Protoheme transport via ABC system  periplasm to cytosol (PHEME2abcpp)
   ATP [cytosol] + H2O [cytosol] + Protoheme [periplasm] → ADP [cytosol] + H+ [cytosol] + Protoheme [cytosol] + Phosphate [cytosol]
   Genes: k141_102_49 and k141_60_92

211. Protoheme transport via ABC system (periplasm) (PHEMEabcpp), EC 3.6.3.41
   ATP [cytosol] + H2O [cytosol] + Protoheme [cytosol] → ADP [cytosol] + H+ [cytosol] + Protoheme [periplasm] + Phosphate [cytosol]
   Genes: k141_52_74